# beta-Lactam resistance - Streptococcus pyogenes MGAS9429 (serotype M12)
KEGG pathway spk01501
Organism: Streptococcus pyogenes MGAS9429 (serotype M12) (Prokaryotes > Bacteria > Bacilli > Streptococcus)
The steps and any description are KEGG's general ones. This genome's genes are matched to them by orthology.
Class: Human Diseases > Drug resistance: antimicrobial

The beta-lactam antibiotics are the most widely used group of antibiotics, which exert their effect by interfering with the structural crosslinking of peptidoglycans in bacterial cell walls. Over the past decades, a rapid increase in the number of beta-lactam-resistant clinical isolates is observed. Bacterial resistance to beta-lactam antibiotics can be achieved by any of the following strategies: producing inactivating enzymes called beta-lactamases, altering the beta-lactam targets of penicillin-binding proteins (PBPs), reducing transport of beta-lactams into the periplasmic space via changes in porins, and using the mechanisms for exclusion of beta-lactams by way of efflux pumps. Resistance may result from intrinsic properties of organisms, through gene mutations, and through plasmid- and transposon-specified genes.

[Interactions and regulation (reference wiring, genes placed by orthology)]
- MGAS9429_Spy0010 [ampC] inhibits beta-Lactam antibiotics.
- beta-Lactam antibiotics inhibits pbp1A, pbp1b, pbp2A and MGAS9429_Spy1363 [pbp2X].
- beta-Lactam antibiotics indirectly activates oppA group (oppA, oppB, oppC, oppD, oppF).

[Genes]
- MGAS9429_Spy0010: beta-lactamase [K01467; EC 3.5.2.6]
- oppA (MGAS9429_Spy0251): oligopeptide-binding protein [K15580]
- oppB (MGAS9429_Spy0252): oligopeptide transport system permease protein [K15581]
- oppC (MGAS9429_Spy0253): oligopeptide transport system permease protein [K15582]
- oppD (MGAS9429_Spy0254): oligopeptide transport ATP-binding protein [K15583]
- oppF (MGAS9429_Spy0255): oligopeptide transport ATP-binding protein [K10823]
- pbp1A (MGAS9429_Spy1351): multimodular transpeptidase-transglycosylase PBP 1A [K05366; EC 2.4.99.28, 3.4.16.4]
- pbp1b (MGAS9429_Spy0082): multimodular transpeptidase-transglycosylase PBP 1B [K03693]
- pbp2A (MGAS9429_Spy1763): multimodular transpeptidase-transglycosylase PBP 2A [K12555; EC 2.4.99.28, 3.4.16.4]
- MGAS9429_Spy1363: division specific D,D-transpeptidase [K12556]
